Lactobacillus plantarum strain Kanjika2007 (Tjmoutinho/Lactobacillus): Alanine, aspartate and glutamate metabolism
Organism: Lactiplantibacillus plantarum
14 reactions and 20 genes.
The model file names no subsystems; reactions are grouped by the subsystem or pathway that their identifiers have in BiGG, VMH, KEGG or MetaCyc, so a group may be only a fragment of its pathway.

1. Succinate-semialdehyde:NADP+ oxidoreductase, EC 1.2.1.16, 1.2.1.79
   H2O + NADP + 4-Oxobutanoate => NADPH + Succinate + 2 H+  (cytosol)
   Genes: 1590_._307_._peg_._2980

2. N-Acetyl-L-aspartate amidohydrolase, EC 3.5.1.15
   H2O + N-Acetyl-L-aspartate <=> Acetate + L-Aspartate  (cytosol)
   Genes: 1590_._307_._peg_._2647

3. L-aspartate:L-glutamine amido-ligase (AMP-forming), EC 6.3.5.4
   H2O + ATP + L-Aspartate + L-Glutamine => PPi + AMP + L-Glutamate + 2 H+ + L-Asparagine  (cytosol)
   Genes: 1590_._307_._peg_._1988 or 1590_._307_._peg_._2985

4. L-Glutamate:ammonia ligase (ADP-forming), EC 6.3.1.2
   ATP + NH3 + L-Glutamate => ADP + Phosphate + L-Glutamine + H+  (cytosol)
   Genes: 1590_._307_._peg_._238

5. L-Glutamate:NADP+ oxidoreductase (deaminating), EC 1.4.1.3, 1.4.1.4
   H2O + NADP + L-Glutamate <=> NADPH + NH3 + 2-Oxoglutarate + H+  (cytosol)
   Genes: 1590_._307_._peg_._2147

6. L-Aspartate:2-oxoglutarate aminotransferase, EC 2.6.1.1
   2-Oxoglutarate + L-Aspartate <=> L-Glutamate + Oxaloacetate  (cytosol)
   Genes: 1590_._307_._peg_._1900 or 1590_._307_._peg_._2590 or 1590_._307_._peg_._2591 or 1590_._307_._peg_._443 or 1590_._307_._peg_._76 or 1590_._307_._peg_._78 or 1590_._307_._peg_._946

7. L-glutamate 1-carboxy-lyase (4-aminobutanoate-forming), EC 4.1.1.15
   L-Glutamate + H+ => CO2 + GABA  (cytosol)
   Genes: 1590_._307_._peg_._1739

8. L-Asparagine amidohydrolase, EC 3.5.1.1, 3.5.1.38
   H2O + L-Asparagine => NH3 + L-Aspartate  (cytosol)
   Genes: 1590_._307_._peg_._2544

9. L-Aspartate:ammonia ligase (AMP-forming), EC 6.3.1.1, 6.3.5.4
   ATP + NH3 + L-Aspartate => PPi + AMP + 2 H+ + L-Asparagine  (cytosol)
   Genes: 1590_._307_._peg_._1968

10. L-Citrulline:L-aspartate ligase (AMP-forming), EC 6.3.4.5
   ATP + L-Aspartate + Citrulline <=> PPi + AMP + 2 H+ + L-Argininosuccinate  (cytosol)
   Genes: 1590_._307_._peg_._2388

11. 2-(Nomega-L-arginino)succinate arginine-lyase (fumarate-forming), EC 4.3.2.1
   L-Argininosuccinate <=> L-Arginine + Fumarate  (cytosol)
   Genes: 1590_._307_._peg_._2387

12. L-Aspartate ammonia-lyase, EC 3.5.1.38, 4.3.1.1
   L-Aspartate <=> NH3 + Fumarate  (cytosol)
   Genes: 1590_._307_._peg_._2843

13. Succinate-semialdehyde:NAD+ oxidoreductase, EC 1.2.1.16, 1.2.1.24
   H2O + NAD + 4-Oxobutanoate => NADH + Succinate + 2 H+  (cytosol)
   Genes: 1590_._307_._peg_._2980

14. Carbon-dioxide:ammonia ligase (ADP-forming,carbamate-phosphorylating), EC 6.3.4.16, 6.3.4.16-
   H2O + 2 ATP + CO2 + NH3 <=> 2 ADP + Phosphate + 3 H+ + Carbamoylphosphate  (cytosol)
   Genes: 1590_._307_._peg_._1101

Genes: 1590_._307_._peg_._2980, 1590_._307_._peg_._1988, 1590_._307_._peg_._2985, 1590_._307_._peg_._2387, 1590_._307_._peg_._2647, 1590_._307_._peg_._1968, 1590_._307_._peg_._238, 1590_._307_._peg_._1101, 1590_._307_._peg_._2147, 1590_._307_._peg_._1900, 1590_._307_._peg_._2590, 1590_._307_._peg_._2591, 1590_._307_._peg_._443, 1590_._307_._peg_._76, 1590_._307_._peg_._78, 1590_._307_._peg_._946, 1590_._307_._peg_._1739, 1590_._307_._peg_._2388, 1590_._307_._peg_._2544, 1590_._307_._peg_._2843